446.995 (emmamglass/PATHGENN): Metabolism of xenobiotics by cytochrome P450
Organism: Legionella pneumophila
20 reactions and 9 genes.
The model file names no subsystems; reactions are grouped by the subsystem or pathway that their identifiers have in BiGG, VMH, KEGG or MetaCyc, so a group may be only a fragment of its pathway.
Identifiers like reh:H16_B1699 are KEGG genes, often of other species, which seem to stand in for this genome's matching genes.

- Chloral hydrate + NADH + H+ ⇌ Trichloroethanol + H2O + NAD in the cytosol. Trichloroethanol:NAD+ oxidoreductase (EC 1.1.1.1), encoded by reh:H16_B1699 or hya:HY04AAS1_1631 or rpc:RPC_2107 or lpn:lpg2492 or ret:RHE_CH02884.
- GSH + 2,3-Epoxyaflatoxin B1 ⇌ Aflatoxin B1exo-8,9-epoxide-GSH in the cytosol. glutathione-S-transferase (EC 2.5.1.18), encoded by hsi:BOX17_13615 or calh:IJ00_09070 or lpo:LPO_1978 or sjp:SJA_C1-19860.
- 2,2-Dichlorooxirane + GSH ⇌ 2-(S-Glutathionyl)acetyl chloride + H+ + Cl- in the cytosol. 1,1-Dichloroethylene-Epoxide:Glutathione S-(Chloroepoxyethyl)Transferase [2-(S-Glutathionyl)Acetyl-Chloride-Forming] (EC 2.5.1.18), encoded by hsi:BOX17_13615 or calh:IJ00_09070 or lpo:LPO_1978 or sjp:SJA_C1-19860.
- TCE + GSH ⇌ DCVG + H+ + Cl- in the cytosol. Trichloroethene:Glutathione S-(1,2-Dichlorovinyl)Transferase (EC 2.5.1.18), encoded by hsi:BOX17_13615 or calh:IJ00_09070 or lpo:LPO_1978 or sjp:SJA_C1-19860.
- GSH + 2-(S-Glutathionyl)acetyl chloride ⇌ 2-(S-Glutathionyl)acetyl glutathione + H+ + Cl- in the cytosol. 2-(S-Glutathionyl)Acetyl-Chloride:Glutathione 2-(S-Glutathionyl)Acetyltransferase (EC 2.5.1.18), encoded by hsi:BOX17_13615 or calh:IJ00_09070 or lpo:LPO_1978 or sjp:SJA_C1-19860.
- Chloroacetyl chloride + GSH ⇌ S-(2-Chloroacetyl)glutathione + H+ + Cl- in the cytosol. Chloroacetyl-Chloride:Glutathione S-Chloroacetyltransferase (EC 2.5.1.18), encoded by hsi:BOX17_13615 or calh:IJ00_09070 or lpo:LPO_1978 or sjp:SJA_C1-19860.
- 1-Nitronaphthalene-5,6-oxide + GSH ⇌ 1-Nitro-5-hydroxy-6-glutathionyl-5,6-dihydronaphthalene in the cytosol. 1-Nitro-5-Hydroxy-6-Glutathionyl-5,6-Dihydronaphthalene Glutathione-Lyase (Epoxide-Forming) (EC 2.5.1.18), encoded by hsi:BOX17_13615 or calh:IJ00_09070 or lpo:LPO_1978 or sjp:SJA_C1-19860.
- 1-Nitronaphthalene-7,8-oxide + GSH ⇌ 1-Nitro-7-hydroxy-8-glutathionyl-7,8-dihydronaphthalene in the cytosol. 1-Nitro-7-Hydroxy-8-Glutathionyl-7,8-Dihydronaphthalene Glutathione-Lyase (Epoxide-Forming) (EC 2.5.1.18), encoded by hsi:BOX17_13615 or calh:IJ00_09070 or lpo:LPO_1978 or sjp:SJA_C1-19860.
- Bromobenzene-2,3-oxide + GSH ⇌ 2,3-Dihydro-2-S-glutathionyl-3-hydroxy bromobenzene in the cytosol. 2,3-Dihydro-2-S-Glutathionyl-3-Hydroxy Bromobenzene Glutathione-Lyase (Epoxide-Forming) (EC 2.5.1.18), encoded by hsi:BOX17_13615 or calh:IJ00_09070 or lpo:LPO_1978 or sjp:SJA_C1-19860.
- Benzo[a]pyrene-cis-7,8-dihydrodiol + GSH ⇌ 7,8-Dihydro-7-hydroxy-8-S-glutathionyl-benzo[a]pyrene + H2O in the cytosol. 7,8-dihydro-7-hydroxy-8-S-glutathionyl-benzo[a]pyrene hydrolase (EC 2.5.1.18), encoded by hsi:BOX17_13615 or calh:IJ00_09070 or lpo:LPO_1978 or sjp:SJA_C1-19860.
- (1S,2R)-Naphthalene epoxide + GSH ⇌ (1S)-Hydroxy-(2S)-glutathionyl-1,2-dihydronaphthalene in the cytosol. (1S)-Hydroxy-(2S)-Glutathionyl-1,2-Dihydronaphthalene Glutathione-Lyase (Epoxide-Forming) (EC 2.5.1.18), encoded by hsi:BOX17_13615 or calh:IJ00_09070 or lpo:LPO_1978 or sjp:SJA_C1-19860.
- 2,2-Dichloroacetaldehyde + GSH ⇌ S-(2,2-Dichloro-1-hydroxy)ethyl glutathione in the cytosol. S-(2,2-Dichloro-1-Hydroxy)Ethyl-Glutathione 2,2-Dichloroacetaldehyde-Lyase (Glutathione-Forming) (EC 2.5.1.18), encoded by hsi:BOX17_13615 or calh:IJ00_09070 or lpo:LPO_1978 or sjp:SJA_C1-19860.
- Benzo[a]pyrene-4,5-oxide + GSH ⇌ 4,5-Dihydro-4-hydroxy-5-S-glutathionyl-benzo[a]pyrene in the cytosol. 4,5-Dihydro-4-Hydroxy-5-S-Glutathionyl-Benzo[A]Pyrene Glutathione-Lyase (Epoxide-Forming) (EC 2.5.1.18), encoded by hsi:BOX17_13615 or calh:IJ00_09070 or lpo:LPO_1978 or sjp:SJA_C1-19860.
- 2-Bromoacetaldehyde + GSH ⇌ HBr + S-(Formylmethyl)glutathione + H+ in the cytosol. 2-Bromoacetaldehyde:Glutathione S-(Formylmethyl)Transferase (EC 2.5.1.18), encoded by hsi:BOX17_13615 or calh:IJ00_09070 or lpo:LPO_1978 or sjp:SJA_C1-19860.
- 1,2-Dibromoethane + GSH ⇌ Glutathione episulfonium ion + H+ + 2 HBr in the cytosol. 1,2-Dibromoethane:Glutathione Ethylenetransferase (EC 2.5.1.18), encoded by hsi:BOX17_13615 or calh:IJ00_09070 or lpo:LPO_1978 or sjp:SJA_C1-19860.
- GSH + (1S,2R)-Naphthalene epoxide ⇌ (1R)-Glutathionyl-(2R)-hydroxy-1,2-dihydronaphthalene in the cytosol. (1R)-Glutathionyl-(2R)-Hydroxy-1,2-Dihydronaphthalene Glutathione-Lyase (Epoxide-Forming) (EC 2.5.1.18), encoded by hsi:BOX17_13615 or calh:IJ00_09070 or lpo:LPO_1978 or sjp:SJA_C1-19860.
- Bromobenzene-3,4-oxide + GSH ⇌ 3,4-Dihydro-3-hydroxy-4-S-glutathionyl bromobenzene in the cytosol. 3,4-Dihydro-3-Hydroxy-4-S-Glutathionyl Bromobenzene Glutathione-Lyase (Epoxide-Forming) (EC 2.5.1.18), encoded by hsi:BOX17_13615 or calh:IJ00_09070 or lpo:LPO_1978 or sjp:SJA_C1-19860.
- GSH + 1-Nitronaphthalene-5,6-oxide ⇌ 1-Nitro-5-glutathionyl-6-hydroxy-5,6-dihydronaphthalene in the cytosol. 1-Nitro-5-Glutathionyl-6-Hydroxy-5,6-Dihydronaphthalene Glutathione-Lyase (Epoxide-Forming) (EC 2.5.1.18), encoded by hsi:BOX17_13615 or calh:IJ00_09070 or lpo:LPO_1978 or sjp:SJA_C1-19860.
- (1R,2S)-Naphthalene epoxide + GSH ⇌ (1R)-Hydroxy-(2R)-glutathionyl-1,2-dihydronaphthalene in the cytosol. (1R)-Hydroxy-(2R)-Glutathionyl-1,2-Dihydronaphthalene Glutathione-Lyase (Epoxide-Forming) (EC 2.5.1.18), encoded by hsi:BOX17_13615 or calh:IJ00_09070 or lpo:LPO_1978 or sjp:SJA_C1-19860.
- GSH + 1-Nitronaphthalene-7,8-oxide ⇌ 1-Nitro-7-glutathionyl-8-hydroxy-7,8-dihydronaphthalene in the cytosol. 1-Nitro-7-Glutathionyl-8-Hydroxy-7,8-Dihydronaphthalene Glutathione-Lyase (Epoxide-Forming) (EC 2.5.1.18), encoded by hsi:BOX17_13615 or calh:IJ00_09070 or lpo:LPO_1978 or sjp:SJA_C1-19860.

Genes: reh:H16_B1699, hya:HY04AAS1_1631, rpc:RPC_2107, lpn:lpg2492, ret:RHE_CH02884, hsi:BOX17_13615, calh:IJ00_09070, lpo:LPO_1978, sjp:SJA_C1-19860